Methylocystis_parvus (xinlia/BuildGEM): Exchange and demand reactions
Organism: Methylocystis parvus
91 reactions.

Boundary reactions, extracellular_0, leaves the system: H+; Nitrite; L-alanylglycine; ala-L-glu-L; L-Leucine; Cys-Gly; NH3; Gly-Met; ala-L-asp-L; Gly-Cys; Gly-Gln; L-Aspartate; L-Glutamate; Gly-Tyr; 2-Oxoglutarate; Ala-Leu; gly-asp-L; gly-pro-L; Gly-Leu; L-Isoleucine; gly-glu-L; Ala-Gln; met-L-ala-L; L-Valine; gly-asn-L; Ala-His; L-Malate; Myristic acid; meso-2,6-Diaminopimelate; ddca; ocdca.
Boundary reactions, extracellular_0, closed by default: Fumarate; Succinate; ala-L-Thr-L; Gly-Phe.
Boundary reactions, extracellular_0, both ways: Pb; PPi; Cd2+; H2O; Ca2+; Cu2+; hexanesulfonate; Phosphate; Zn2+; ethanesulfonate; Taurine; Spermidine; Putrescine; Mg; K+; Arsenate; Isethionate; butanesulfonate; Sulfate; fe3; Na+; Mn2+; Co2+; Hg2+; L-Cysteate; Nitrate; MOPS; Sulfoacetate; H2S2O3; O2; methanesulfonate; Arsenite; CO2; Folate; Cl-; Thiamine phosphate; Menaquinone 7.
Boundary reactions, cytosol_0, both ways: glycogen(n-1); S-Adenosyl-4-methylthio-2-oxobutanoate; Biomass; Riboflavin; Nicotinamide; Methane; H+.
Boundary reactions, cytosol_0, leaves the system: Methanol; Polyhydroxybutyrate; Acetate; Propionate; Butyrate; valerate; PHV; Ethanol; Formate; L-Lactate; Butane23diol.
Boundary reactions, cytosol_0, closed by default: Formate.